Pathway: Peptidoglycan biosynthesis - Stutzerimonas stutzeri 28a24
KEGG pathway pstt00550
Organism: Stutzerimonas stutzeri 28a24 (Prokaryotes > Bacteria > other Gammaproteobacteria > Stutzerimonas)
Genes are placed on KEGG's reference pathway by orthology. The organism may not use every step.
Class: Metabolism > Glycan biosynthesis and metabolism

Peptidoglycan is a macromolecule made of long aminosugar strands cross-linked by short peptides. It forms the cell wall in bacteria surrounding the cytoplasmic membrane. The glycan strands are typically comprised of repeating N-acetylglucosamine (GlcNAc) and N-acetylmuramic acid (MurNAc) disaccharides. Each MurNAc is linked to a peptide of three to five amino acid residues. Disaccharide subunits are first assembled on the cytoplasmic side of the bacterial membrane on a polyisoprenoid anchor (lipid I and II). Polymerization of disaccharide subunits by transglycosylases and cross-linking of glycan strands by transpeptidases occur on the other side of the membrane. Bacterial cell wall biosynthesis inhibitors form a major class of antibiotics.

[Reactions]
UDP-N-acetyl-alpha-D-glucosamine => UDP-N-acetyl-3-(1-carboxyvinyl)-D-glucosamine. Phosphoenolpyruvate + UDP-N-acetyl-alpha-D-glucosamine <=> UDP-N-acetyl-3-(1-carboxyvinyl)-D-glucosamine + Orthophosphate (R00660, EC 2.5.1.7). Catalysed by UDP-N-acetylglucosamine 1-carboxyvinyltransferase: CH92_17080.
UDP-N-acetyl-3-(1-carboxyvinyl)-D-glucosamine => UDP-N-acetylmuramate. UDP-N-acetylmuramate + NAD+ <=> UDP-N-acetyl-3-(1-carboxyvinyl)-D-glucosamine + NADH + H+ (R03191, EC 1.3.1.98). Catalysed by UDP-N-acetylmuramate dehydrogenase: CH92_06830.
UDP-N-acetylmuramate => UDP-N-acetylmuramoyl-L-alanine. ATP + UDP-N-acetylmuramate + L-Alanine <=> ADP + Orthophosphate + UDP-N-acetylmuramoyl-L-alanine (R03193, EC 6.3.2.8). Catalysed by UDP-N-acetylmuramate--alanine ligase: murC (CH92_16875).
UDP-N-acetylmuramoyl-L-alanine => UDP-N-acetylmuramoyl-L-alanyl-D-glutamate. ATP + UDP-N-acetylmuramoyl-L-alanine + D-Glutamate <=> ADP + Orthophosphate + UDP-N-acetylmuramoyl-L-alanyl-D-glutamate (R02783, EC 6.3.2.9). Catalysed by UDP-N-acetylmuramoylalanine--D-glutamate ligase: murD (CH92_16890).
UDP-N-acetylmuramoyl-L-alanyl-gamma-D-glutamyl-L-lysine + D-Alanyl-D-alanine => UDPMurNAc(oyl-L-Ala-D-gamma-Glu-L-Lys-D-Ala-D-Ala). ATP + UDP-N-acetylmuramoyl-L-alanyl-gamma-D-glutamyl-L-lysine + D-Alanyl-D-alanine <=> ADP + Orthophosphate + UDPMurNAc(oyl-L-Ala-D-gamma-Glu-L-Lys-D-Ala-D-Ala) (R04573, EC 6.3.2.10). Catalysed by UDP-N-acetylmuramoyl-tripeptide--D-alanyl-D-alanine ligase: CH92_16900.
UDPMurNAc(oyl-L-Ala-D-gamma-Glu-L-Lys-D-Ala-D-Ala) + di-trans,poly-cis-Undecaprenyl phosphate => MurAc(oyl-L-Ala-D-gamma-Glu-L-Lys-D-Ala-D-Ala)-diphospho-undecaprenol. UDPMurNAc(oyl-L-Ala-D-gamma-Glu-L-Lys-D-Ala-D-Ala) + di-trans,poly-cis-Undecaprenyl phosphate <=> UMP + MurAc(oyl-L-Ala-D-gamma-Glu-L-Lys-D-Ala-D-Ala)-diphospho-undecaprenol (R05629, EC 2.7.8.13). Catalysed by phospho-N-acetylmuramoyl-pentapeptide-transferase: CH92_16895.
MurAc(oyl-L-Ala-D-gamma-Glu-L-Lys-D-Ala-D-Ala)-diphospho-undecaprenol => Undecaprenyl-diphospho-N-acetylmuramoyl-(N-acetylglucosamine)-L-alanyl-gamma-D-glutamyl-L-lysyl-D-alanyl-D-alanine. MurAc(oyl-L-Ala-D-gamma-Glu-L-Lys-D-Ala-D-Ala)-diphospho-undecaprenol + UDP-N-acetyl-alpha-D-glucosamine <=> Undecaprenyl-diphospho-N-acetylmuramoyl-(N-acetylglucosamine)-L-alanyl-gamma-D-glutamyl-L-lysyl-D-alanyl-D-alanine + UDP (R05662, EC 2.4.1.227). Catalysed by UDP-N-acetylglucosamine--N-acetylmuramyl-(pentapeptide) pyrophosphoryl-undecaprenol N-acetylglucosamine transferase: murG (CH92_16880).
UDP-N-acetylmuramoyl-L-alanyl-D-glutamate => UDP-N-acetylmuramoyl-L-alanyl-gamma-D-glutamyl-meso-2,6-diaminopimelate. ATP + UDP-N-acetylmuramoyl-L-alanyl-D-glutamate + meso-2,6-Diaminoheptanedioate <=> ADP + Orthophosphate + UDP-N-acetylmuramoyl-L-alanyl-gamma-D-glutamyl-meso-2,6-diaminopimelate (R02788, EC 6.3.2.13). Catalysed by UDP-N-acetylmuramoyl-L-alanyl-D-glutamate--2,6-diaminopimelate ligase: CH92_16905.
UDP-N-acetylmuramoyl-L-alanyl-gamma-D-glutamyl-meso-2,6-diaminopimelate + D-Alanyl-D-alanine => UDP-N-acetylmuramoyl-L-alanyl-D-glutamyl-6-carboxy-L-lysyl-D-alanyl-D-alanine. ATP + UDP-N-acetylmuramoyl-L-alanyl-gamma-D-glutamyl-meso-2,6-diaminopimelate + D-Alanyl-D-alanine <=> ADP + Orthophosphate + UDP-N-acetylmuramoyl-L-alanyl-D-glutamyl-6-carboxy-L-lysyl-D-alanyl-D-alanine (R04617, EC 6.3.2.10). Catalysed by UDP-N-acetylmuramoyl-tripeptide--D-alanyl-D-alanine ligase: CH92_16900.
UDP-N-acetylmuramoyl-L-alanyl-D-glutamyl-6-carboxy-L-lysyl-D-alanyl-D-alanine + di-trans,poly-cis-Undecaprenyl phosphate => Undecaprenyl-diphospho-N-acetylmuramoyl-L-alanyl-D-glutamyl-meso-2,6-diaminopimeloyl-D-alanyl-D-alanine. UDP-N-acetylmuramoyl-L-alanyl-D-glutamyl-6-carboxy-L-lysyl-D-alanyl-D-alanine + di-trans,poly-cis-Undecaprenyl phosphate <=> UMP + Undecaprenyl-diphospho-N-acetylmuramoyl-L-alanyl-D-glutamyl-meso-2,6-diaminopimeloyl-D-alanyl-D-alanine (R05630, EC 2.7.8.13). Catalysed by phospho-N-acetylmuramoyl-pentapeptide-transferase: CH92_16895.
Undecaprenyl-diphospho-N-acetylmuramoyl-L-alanyl-D-glutamyl-meso-2,6-diaminopimeloyl-D-alanyl-D-alanine => Undecaprenyl-diphospho-N-acetylmuramoyl-(N-acetylglucosamine)-L-alanyl-D-glutamyl-meso-2,6-diaminopimeloyl-D-alanyl-D-alanine. Undecaprenyl-diphospho-N-acetylmuramoyl-L-alanyl-D-glutamyl-meso-2,6-diaminopimeloyl-D-alanyl-D-alanine + UDP-N-acetyl-alpha-D-glucosamine <=> Undecaprenyl-diphospho-N-acetylmuramoyl-(N-acetylglucosamine)-L-alanyl-D-glutamyl-meso-2,6-diaminopimeloyl-D-alanyl-D-alanine + UDP (R05032, EC 2.4.1.227). Catalysed by UDP-N-acetylglucosamine--N-acetylmuramyl-(pentapeptide) pyrophosphoryl-undecaprenol N-acetylglucosamine transferase: murG.
UDP-N-acetyl-3-(1-carboxyvinyl)-D-glucosamine => UDP-N-acetylmuramate. UDP-N-acetylmuramate + NADP+ <=> UDP-N-acetyl-3-(1-carboxyvinyl)-D-glucosamine + NADPH + H+ (R03192, EC 1.3.1.98). Catalysed by UDP-N-acetylmuramate dehydrogenase: CH92_06830.
D-Alanine <=> D-Alanyl-D-alanine. ATP + 2 D-Alanine <=> ADP + Orthophosphate + D-Alanyl-D-alanine (R01150, EC 6.3.2.4). Catalysed by D-alanine-D-alanine ligase: CH92_16870.
trans,trans-Farnesyl diphosphate => di-trans,poly-cis-Undecaprenyl diphosphate. trans,trans-Farnesyl diphosphate + 8 Isopentenyl diphosphate <=> di-trans,poly-cis-Undecaprenyl diphosphate + 8 Diphosphate (R06447, EC 2.5.1.31). Catalysed by undecaprenyl diphosphate synthase: CH92_06370.
di-trans,poly-cis-Undecaprenyl diphosphate => di-trans,poly-cis-Undecaprenyl phosphate. di-trans,poly-cis-Undecaprenyl diphosphate + H2O <=> di-trans,poly-cis-Undecaprenyl phosphate + Orthophosphate (R05627, EC 3.6.1.27). Catalysed by undecaprenyl-diphosphatase: CH92_15590, CH92_11840.

[Other genes on the map]
mtgA (CH92_19880): peptidoglycan transglycosylase [K03814; EC 2.4.99.28]
CH92_02480: peptidase [K05366; EC 2.4.99.28, 3.4.16.4]
CH92_16705: penicillin-binding protein [K05365; EC 2.4.99.28, 3.4.16.4]
CH92_18785: penicillin-binding protein 2 [K05515; EC 3.4.16.4]
CH92_16910: cell division protein [K03587; EC 3.4.16.4]
CH92_18765: D-alanyl-D-alanine carboxypeptidase [K07258; EC 3.4.16.4]
CH92_13030: D-alanyl-D-alanine carboxypeptidase [K07259; EC 3.4.16.4, 3.4.21.-]

[Compounds on the reference map, across all species]
UDP-N-acetyl-alpha-D-glucosamine; D-Alanine; trans,trans-Farnesyl diphosphate; UDP-N-acetylmuramoyl-L-alanyl-D-glutamate; D-Alanyl-D-alanine; UDP-N-acetylmuramate; UDP-N-acetylmuramoyl-L-alanine; di-trans,poly-cis-Undecaprenyl diphosphate; UDP-N-acetyl-3-(1-carboxyvinyl)-D-glucosamine; UDPMurNAc(oyl-L-Ala-D-gamma-Glu-L-Lys-D-Ala-D-Ala); MurAc(oyl-L-Ala-D-gamma-Glu-L-Lys-D-Ala-D-Ala)-diphospho-undecaprenol; UDP-N-acetylmuramoyl-L-alanyl-gamma-D-glutamyl-meso-2,6-diaminopimelate; UDP-N-acetylmuramoyl-L-alanyl-D-glutamyl-6-carboxy-L-lysyl-D-alanyl-D-alanine; UDP-N-acetylmuramoyl-L-alanyl-gamma-D-glutamyl-L-lysine; Undecaprenyl-diphospho-N-acetylmuramoyl-(N-acetylglucosamine)-L-alanyl-gamma-D-glutamyl-L-lysyl-D-alanyl-D-alanine; Undecaprenyl-diphospho-N-acetylmuramoyl-(N-acetylglucosamine)-L-alanyl-D-isoglutaminyl-L-lysyl-D-alanyl-D-alanine; Undecaprenyl-diphospho-N-acetylmuramoyl-(N-acetylglucosamine)-L-alanyl-D-isoglutaminyl-L-lysyl-(glycyl)5-D-alanyl-D-alanine; Crosslinked peptidoglycan; Undecaprenyl-diphospho-N-acetylmuramoyl-L-alanyl-D-glutamyl-meso-2,6-diaminopimeloyl-D-alanyl-D-alanine; Undecaprenyl-diphospho-N-acetylmuramoyl-(N-acetylglucosamine)-L-alanyl-D-glutamyl-meso-2,6-diaminopimeloyl-D-alanyl-D-alanine; Undecaprenyl-diphospho-N-acetylmuramoyl-(N-acetylglucosamine)-L-alanyl-D-isoglutaminyl-L-lysyl-(glycyl)-D-alanyl-D-alanine; Undecaprenyl-diphospho-N-acetylmuramoyl-(N-acetylglucosamine)-L-alanyl-D-isoglutaminyl-L-lysyl-(glycyl)3-D-alanyl-D-alanine; Undecaprenyl-diphospho-N-acetylmuramoyl-(N-acetylglucosamine)-L-alanyl-gamma-D-glutamyl-L-lysyl-(L-alanyl-L-alanyl)-D-alanyl-D-alanine; Undecaprenyl-diphospho-N-acetylmuramoyl-(N-acetylglucosamine)-L-alanyl-gamma-D-glutamyl-L-lysyl-(L-alanyl)-D-alanyl-D-alanine; di-trans,poly-cis-Undecaprenyl phosphate; di-trans,poly-cis-Undecaprenol; UDP-N-acetyl-alpha-D-muramoyl-L-alanyl-L-glutamate

[Related pathways]
D-Amino acid metabolism; Amino sugar and nucleotide sugar metabolism; Terpenoid backbone biosynthesis
